A KEGG organism pathway
Organism: Methanococcus maripaludis C6 (Prokaryotes > Archaea > Methanobacteriota > Methanococcus)
Projected from a reference pathway through KEGG orthologs, so not all of it need apply to this organism.

[Reactions]
  Acetyl-CoA => Acetoacetyl-CoA. 2 Acetyl-CoA <=> CoA + Acetoacetyl-CoA (R00238, EC 2.3.1.9). Catalysed by acetyl-CoA C-acetyltransferase: MmarC6_1460.
  Glyoxylate + L-Glutamate => 2-Oxoglutarate + Glycine. Glycine + 2-Oxoglutarate <=> Glyoxylate + L-Glutamate (R00372, EC 2.6.1.-). Catalysed by 2-aminoadipate transaminase: MmarC6_0851.
  Glyoxylate => Glycine. L-Alanine + Glyoxylate <=> Pyruvate + Glycine (R00369, EC 2.6.1.-). Catalysed by 2-aminoadipate transaminase: MmarC6_0851.
  Hydroxypyruvate => D-Glycerate. D-Glycerate + NAD+ <=> Hydroxypyruvate + NADH + H+ (R01388, EC 1.1.1.29). Catalysed by glycerate dehydrogenase: MmarC6_1785.
  Glycine => Ammonia. Glycine + Tetrahydrofolate + NAD+ <=> 5,10-Methylenetetrahydrofolate + Ammonia + CO2 + NADH + H+ (R01221, EC 1.4.1.27). Catalysed by dihydrolipoyl dehydrogenase: MmarC6_1341.
  (S)-Malate <=> Oxaloacetate. (S)-Malate + NAD+ <=> Oxaloacetate + NADH + H+ (R00342, EC 1.1.1.37). Catalysed by malate dehydrogenase: MmarC6_0244.
  Glycolate <=> Glyoxylate. Glycolate + NAD+ <=> Glyoxylate + NADH + H+ (R00717, EC 1.1.1.29). Catalysed by glycerate dehydrogenase: MmarC6_1785.
  L-Glutamate => L-Glutamine. ATP + L-Glutamate + Ammonia <=> ADP + Orthophosphate + L-Glutamine (R00253, EC 6.3.1.2). Catalysed by glutamine synthetase: MmarC6_1466.
  Acetate => Acetyl-CoA. ATP + Acetate + CoA <=> AMP + Diphosphate + Acetyl-CoA (R00235, EC 6.2.1.1). Catalysed by acetyl-CoA synthetase: MmarC6_0802, MmarC6_1399.

This pathway is Glyoxylate and dicarboxylate metabolism - Methanococcus maripaludis C6.
KEGG pathway mmx00630
Class: Metabolism > Carbohydrate metabolism
